One subsystem of Gut microbiome atlas model msp_0772, a genome-scale metabolic model of Clostridiales bacterium 1 7 47FAA  & VE202-28 (metagenomic species pangenome msp_0772): 16 reactions.
The model file names no subsystems; reactions are grouped by the subsystem or pathway that their identifiers have in BiGG, VMH, KEGG or MetaCyc, so a group may be only a fragment of its pathway.

reaction | equation | compartment | EC | gene rule | PMID
L-2-Aminoadipate:2-oxoglutarate aminotransferase | 2-Oxoglutarate + L-2-Aminoadipate <=> L-Glutamate + 2-Oxoadipate | cytosol | 2.6.1.39 | - | -
Acetyl-L,L-diaminopimelate aminotransferase | 2-Oxoglutarate + N-acetyl-LL-2,6-diaminopimelate <=> L-Glutamate + L-2-Acetamido-6-oxopimelate | cytosol | 2.6.1.- | - | -
N-Succinyl-L-2,6-diaminoheptanedioate:2-ocoglytarate | 2-Oxoglutarate + N-Succinyl-L-2,6-diaminopimelate <=> L-Glutamate + N-Succinyl-L-2-amino-6-oxopimelate | cytosol | 2.6.1.17 | - | -
Succinyl-CoA:2,3,4,5-tetrahydropyridine-2,6-dicarboxylate | CoA + N-Succinyl-L-2-amino-6-oxopimelate => H2O + Succinyl-CoA + tetrahydrodipicolinate | cytosol | 2.3.1.117 | - | -
2,3,4,5-Tetrahydrodipicolinate:NAD+ oxidoreductase | NAD + tetrahydrodipicolinate <=> NADH + H+ + Dihydrodipicolinate | cytosol | 1.3.1.26 | - | -
2,3,4,5-Tetrahydrodipicolinate:NADP+ oxidoreductase | NADP + tetrahydrodipicolinate <=> NADPH + H+ + Dihydrodipicolinate | cytosol | 1.3.1.26 | - | -
Acetyl-CoA:L-2,3,4,5-tetrahydrodipicolinate N2-acetyltransferase | H2O + Acetyl-CoA + tetrahydrodipicolinate <=> CoA + L-2-Acetamido-6-oxopimelate | cytosol | 2.3.1.89 | - | -
N6-Acetyl-LL-2,6-diaminoheptanedioate amidohydrolase | H2O + N-acetyl-LL-2,6-diaminopimelate => Acetate + LL-2,6-Diaminopimelate | cytosol | 3.5.1.47 | - | -
N-Succinyl-LL-2,6-diaminoheptanedioate amidohydrolase | H2O + N-Succinyl-L-2,6-diaminopimelate <=> Succinate + LL-2,6-Diaminopimelate | cytosol | 3.5.1.18 | - | -
LL-2,6-Diaminoheptanedioate 2-epimerase | LL-2,6-Diaminopimelate <=> meso-2,6-Diaminopimelate | cytosol | 5.1.1.7 | - | -
meso-2,6-Diaminoheptanedioate carboxy-lyase | H+ + meso-2,6-Diaminopimelate => CO2 + L-Lysine | cytosol | 4.1.1.20 | - | -
UDP-N-acetylmuramoyl-L-alanyl-D-glutamate:meso-2,6- | ATP + meso-2,6-Diaminopimelate + UDP-N-acetylmuramoyl-L-alanyl-D-glutamate => ADP + Phosphate + H+ + UDP-N-acetylmuramoyl-L-alanyl-D-gamma-glutamyl-meso-2-6-diaminopimelate | cytosol | 6.3.2.13 | - | -
UDP-N-acetylmuramoyl-L-alanyl-D-glutamyl-meso-2,6- | ATP + Ala-Ala + UDP-N-acetylmuramoyl-L-alanyl-D-gamma-glutamyl-meso-2-6-diaminopimelate => ADP + Phosphate + H+ + UDP-N-acetylmuramoyl-L-alanyl-D-glutamyl-6-carboxy-L-lysyl-D-alanyl- D-alanine | cytosol | 6.3.2.10, 6.3.2.15 | - | -
LL-2,6-diaminoheptanedioate:2-oxoglutarate aminotransferase | 2-Oxoglutarate + LL-2,6-Diaminopimelate => H2O + L-Glutamate + H+ + tetrahydrodipicolinate | cytosol | 2.6.1.83 | - | -
2-Hydroxybutane-1,2,4-tricarboxylate hydro-lyase | Homocitrate <=> H2O + cis-Homoaconitate | cytosol | 4.2.1.36, 4.2.1.79 | - | -
Homoisocitrate hydro-lyase | Homoisocitrate <=> H2O + cis-Homoaconitate | cytosol | 4.2.1.36 | - | -

Subsystem: Lysine biosynthesis